Biosynthesis of cofactors - Dissulfurimicrobium hydrothermale
KEGG pathway dhr01240
Organism: Dissulfurimicrobium hydrothermale (Prokaryotes > Bacteria > Deltaproteobacteria > Dissulfurimicrobium)
Projected from a reference pathway through KEGG orthologs, so not all of it need apply to this organism.
Class: Pathway map

## Cobalamin biosynthesis, cobyrinate a,c-diamide => cobalamin (module M00122, complete in this genome)
1) Cob(II)yrinate a,c diamide => Adenosyl cobyrinate a,c diamide. 2 ATP + 2 Cob(II)yrinate a,c diamide + [Reduced NADPH---hemoprotein reductase] <=> 2 Triphosphate + 2 Adenosyl cobyrinate a,c diamide + [Oxidized NADPH---hemoprotein reductase] (R12184, EC 2.5.1.17). Catalysed by cob(I)alamin adenosyltransferase: LGS26_08585.
2) Adenosyl cobyrinate a,c diamide => Adenosyl cobyrinate hexaamide. Adenosyl cobyrinate a,c diamide + 4 L-Glutamine + 4 ATP + 4 H2O <=> Adenosyl cobyrinate hexaamide + 4 L-Glutamate + 4 Orthophosphate + 4 ADP (R05225, EC 6.3.5.10). Catalysed by adenosylcobyric acid synthase: LGS26_09375.
3) Adenosyl cobyrinate hexaamide => Adenosyl cobinamide. ATP + Adenosyl cobyrinate hexaamide + (R)-1-Aminopropan-2-ol <=> ADP + Orthophosphate + Adenosyl cobinamide (R07302, EC 6.3.1.10). Catalysed by adenosylcobinamide-phosphate synthase: cbiB (LGS26_09380).
4) Adenosyl cobinamide => Adenosyl cobinamide phosphate. Adenosyl cobinamide + ATP <=> Adenosyl cobinamide phosphate + ADP (R05221, EC 2.7.1.156). Catalysed by adenosylcobinamide kinase / adenosylcobinamide-phosphate guanylyltransferase: cobU (LGS26_06470). Alternatively: Adenosyl cobinamide + GTP <=> Adenosyl cobinamide phosphate + GDP (R06558, EC 2.7.1.156). Catalysed by adenosylcobinamide kinase / adenosylcobinamide-phosphate guanylyltransferase: cobU.
  Alternative to steps 3-4: Adenosyl cobyrinate hexaamide => Adenosyl cobinamide phosphate. Adenosyl cobyrinate hexaamide + D-1-Aminopropan-2-ol O-phosphate + ATP <=> Adenosyl cobinamide phosphate + ADP + Orthophosphate (R06529, EC 6.3.1.10). Catalysed by adenosylcobinamide-phosphate synthase: cbiB.
5) Adenosyl cobinamide phosphate => Adenosine-GDP-cobinamide. Adenosyl cobinamide phosphate + GTP <=> Adenosine-GDP-cobinamide + Diphosphate (R05222, EC 2.7.7.62). Catalysed by adenosylcobinamide kinase / adenosylcobinamide-phosphate guanylyltransferase: cobU.
6) New starting compound: Dimethylbenzimidazole => N1-(5-Phospho-alpha-D-ribosyl)-5,6-dimethylbenzimidazole. Nicotinate D-ribonucleotide + Dimethylbenzimidazole <=> Nicotinate + N1-(5-Phospho-alpha-D-ribosyl)-5,6-dimethylbenzimidazole + H+ (R04148, EC 2.4.2.21). Catalysed by nicotinate-nucleotide--dimethylbenzimidazole phosphoribosyltransferase: cobT (LGS26_06475).
7) N1-(5-Phospho-alpha-D-ribosyl)-5,6-dimethylbenzimidazole => alpha-Ribazole. N1-(5-Phospho-alpha-D-ribosyl)-5,6-dimethylbenzimidazole + H2O <=> alpha-Ribazole + Orthophosphate (R04594, EC 3.1.3.73). Catalysed by alpha-ribazole phosphatase: LGS26_03200.
8) Adenosine-GDP-cobinamide + alpha-Ribazole => Cobamide coenzyme. Cobamide coenzyme + GMP <=> Adenosine-GDP-cobinamide + alpha-Ribazole (R05223, EC 2.7.8.26). Catalysed by adenosylcobinamide-GDP ribazoletransferase: cobS (LGS26_03195).

## Menaquinone biosynthesis, futalosine pathway (module M00930, complete in this genome)
1) Chorismate => 3-[(1-Carboxyvinyl)oxy]benzoate. Chorismate <=> 3-[(1-Carboxyvinyl)oxy]benzoate + H2O (R10666, EC 4.2.1.151). Catalysed by chorismate dehydratase: LGS26_06800.
2) 3-[(1-Carboxyvinyl)oxy]benzoate => 6-Amino-6-deoxyfutalosine. S-Adenosyl-L-methionine + 3-[(1-Carboxyvinyl)oxy]benzoate + H2O <=> 6-Amino-6-deoxyfutalosine + L-Methionine + HCO3- (R10667, EC 2.5.1.120). Catalysed by aminodeoxyfutalosine synthase: mqnE (LGS26_06785).
3) 6-Amino-6-deoxyfutalosine => Futalosine. 6-Amino-6-deoxyfutalosine + H2O <=> Futalosine + Ammonia (R10695, EC 3.5.4.40). Catalysed by aminodeoxyfutalosine deaminase: LGS26_06795.
4) Futalosine => Dehypoxanthine futalosine. Futalosine + H2O <=> Dehypoxanthine futalosine + Hypoxanthine (R08587, EC 3.2.2.26). Catalysed by futalosine hydrolase: mqnB (LGS26_03770).
5) Dehypoxanthine futalosine => Cyclic dehypoxanthine futalosine. Dehypoxanthine futalosine + S-Adenosyl-L-methionine <=> Cyclic dehypoxanthine futalosine + 5'-Deoxyadenosine + L-Methionine (R08588, EC 1.21.98.1). Catalysed by cyclic dehypoxanthinyl futalosine synthase: mqnC (LGS26_06790).
6) Cyclic dehypoxanthine futalosine => 1,4-Dihydroxy-6-naphthoate. Cyclic dehypoxanthine futalosine <=> 1,4-Dihydroxy-6-naphthoate + Glycerone (R08589, EC 4.1.99.29). Catalysed by 5,8-dihydroxy-2-naphthoate synthase: LGS26_03765.

## Pyrimidine ribonucleotide biosynthesis, UMP => UDP/UTP,CDP/CTP (module M00052, complete in this genome)
1) UMP <=> UDP. ATP + UMP <=> ADP + UDP (R00158, EC 2.7.4.22). Catalysed by uridylate kinase: pyrH (LGS26_03890).
2) UDP <=> UTP. ATP + UDP <=> ADP + UTP (R00156, EC 2.7.4.6). Catalysed by nucleoside-diphosphate kinase: ndk (LGS26_05065).
3) UTP => CTP. ATP + UTP + Ammonia <=> ADP + Orthophosphate + CTP (R00571, EC 6.3.4.2). Catalysed by CTP synthase: LGS26_08580. Alternatively: ATP + UTP + L-Glutamine + H2O <=> ADP + Orthophosphate + CTP + L-Glutamate (R00573, EC 6.3.4.2). Catalysed by CTP synthase: LGS26_08580.
4) CTP <=> CDP. ATP + CDP <=> ADP + CTP (R00570, EC 2.7.4.6). Catalysed by nucleoside-diphosphate kinase: ndk.

## NAD biosynthesis, aspartate => quinolinate => NAD (module M00115, complete in this genome)
1) L-Aspartate => Iminoaspartate. L-Aspartate + Oxygen <=> Iminoaspartate + Hydrogen peroxide (R00481, EC 1.4.3.16). Catalysed by L-aspartate oxidase: nadB (LGS26_01610).
2) Iminoaspartate => Quinolinate. Quinolinate + 2 H2O + Orthophosphate <=> Iminoaspartate + Glycerone phosphate (R04292, EC 2.5.1.72). Catalysed by quinolinate synthase: nadA (LGS26_06770).
3) Quinolinate => Nicotinate D-ribonucleotide. Nicotinate D-ribonucleotide + Diphosphate + CO2 <=> Quinolinate + 5-Phospho-alpha-D-ribose 1-diphosphate (R03348, EC 2.4.2.19). Catalysed by nicotinate-nucleotide pyrophosphorylase (carboxylating): nadC (LGS26_01225).
4) Nicotinate D-ribonucleotide => Deamino-NAD+. ATP + Nicotinate D-ribonucleotide <=> Diphosphate + Deamino-NAD+ (R03005, EC 2.7.7.18). Catalysed by nicotinate-nucleotide adenylyltransferase: nadD (LGS26_02485).
5) Deamino-NAD+ => NAD+. ATP + Deamino-NAD+ + L-Glutamine + H2O <=> AMP + Diphosphate + NAD+ + L-Glutamate (R00257, EC 6.3.5.1). Catalysed by NAD+ synthase (glutamine-hydrolysing): LGS26_07765.

## Pantothenate biosynthesis, valine/L-aspartate => pantothenate (module M00119, complete in this genome)
1) L-Valine <=> 3-Methyl-2-oxobutanoic acid. L-Valine + 2-Oxoglutarate <=> 3-Methyl-2-oxobutanoic acid + L-Glutamate (R01214, EC 2.6.1.42). Catalysed by branched-chain amino acid aminotransferase: LGS26_01810.
2) 3-Methyl-2-oxobutanoic acid => 2-Dehydropantoate. 5,10-Methylenetetrahydrofolate + 3-Methyl-2-oxobutanoic acid + H2O <=> Tetrahydrofolate + 2-Dehydropantoate (R01226, EC 2.1.2.11). Catalysed by 3-methyl-2-oxobutanoate hydroxymethyltransferase: panB (LGS26_06600).
3) 2-Dehydropantoate => (R)-Pantoate. (R)-Pantoate + NADP+ <=> 2-Dehydropantoate + NADPH + H+ (R02472, EC 1.1.1.169). Catalysed by 2-dehydropantoate 2-reductase: LGS26_07750.
4) New starting compound: L-Aspartate => beta-Alanine. L-Aspartate <=> beta-Alanine + CO2 (R00489, EC 4.1.1.11). Catalysed by aspartate 1-decarboxylase: LGS26_06510.
5) (R)-Pantoate + beta-Alanine => Pantothenate. ATP + (R)-Pantoate + beta-Alanine <=> AMP + Diphosphate + Pantothenate (R02473, EC 6.3.2.1). Catalysed by pantoate--beta-alanine ligase: panC (LGS26_06515).

## Coenzyme A biosynthesis, pantothenate => CoA (module M00120, complete in this genome)
1) Pantothenate => D-4'-Phosphopantothenate. ATP + Pantothenate <=> ADP + D-4'-Phosphopantothenate (R03018, EC 2.7.1.33). Catalysed by type III pantothenate kinase: LGS26_02145.
2) D-4'-Phosphopantothenate => (R)-4'-Phosphopantothenoyl-L-cysteine. CTP + D-4'-Phosphopantothenate + L-Cysteine <=> CMP + Diphosphate + (R)-4'-Phosphopantothenoyl-L-cysteine (R04231, EC 6.3.2.5). Catalysed by phosphopantothenoylcysteine decarboxylase / phosphopantothenate---cysteine ligase: coaBC (LGS26_06575).
3) (R)-4'-Phosphopantothenoyl-L-cysteine => Pantetheine 4'-phosphate. (R)-4'-Phosphopantothenoyl-L-cysteine <=> Pantetheine 4'-phosphate + CO2 (R03269, EC 4.1.1.36). Catalysed by phosphopantothenoylcysteine decarboxylase / phosphopantothenate---cysteine ligase: coaBC.
4) Pantetheine 4'-phosphate => Dephospho-CoA. ATP + Pantetheine 4'-phosphate <=> Diphosphate + Dephospho-CoA (R03035, EC 2.7.7.3). Catalysed by pantetheine-phosphate adenylyltransferase: coaD (LGS26_03845).
5) Dephospho-CoA => CoA. ATP + Dephospho-CoA <=> ADP + CoA (R00130, EC 2.7.1.24). Catalysed by dephospho-CoA kinase: coaE (LGS26_07680).

## Thiamine biosynthesis, archaea, AIR (+ NAD+) => TMP/TPP (module M00896, complete in this genome)
1) Glycine + NAD+ => ADP-5-ethyl-4-methylthiazole-2-carboxylate. NAD+ + Glycine + Hydrogen sulfide <=> Nicotinamide + ADP-5-ethyl-4-methylthiazole-2-carboxylate + 3 H2O (R12026, EC 2.4.2.59). Catalysed by sulfide-dependent adenosine diphosphate thiazole synthase: LGS26_09060.
2) ADP-5-ethyl-4-methylthiazole-2-carboxylate => 2-(2-Carboxy-4-methylthiazol-5-yl)ethyl phosphate. Reaction R10711. No gene is listed for this step.
3) New starting compound: Aminoimidazole ribotide => 4-Amino-2-methyl-5-(phosphooxymethyl)pyrimidine. Aminoimidazole ribotide + S-Adenosyl-L-methionine <=> 4-Amino-2-methyl-5-(phosphooxymethyl)pyrimidine + 5'-Deoxyadenosine + L-Methionine + Formate + CO (R03472, EC 4.1.99.17). Catalysed by phosphomethylpyrimidine synthase: thiC (LGS26_00330).
4) 4-Amino-2-methyl-5-(phosphooxymethyl)pyrimidine => 4-Amino-5-hydroxymethyl-2-methylpyrimidine diphosphate. ATP + 4-Amino-2-methyl-5-(phosphooxymethyl)pyrimidine <=> ADP + 4-Amino-5-hydroxymethyl-2-methylpyrimidine diphosphate (R04509, EC 2.7.4.7). Catalysed by hydroxymethylpyrimidine kinase / phosphomethylpyrimidine kinase / thiamine-phosphate diphosphorylase: thiD (LGS26_00335).
5) 4-Amino-5-hydroxymethyl-2-methylpyrimidine diphosphate + 2-(2-Carboxy-4-methylthiazol-5-yl)ethyl phosphate => Thiamin monophosphate. 4-Amino-5-hydroxymethyl-2-methylpyrimidine diphosphate + 2-(2-Carboxy-4-methylthiazol-5-yl)ethyl phosphate <=> Thiamin monophosphate + Diphosphate + CO2 (R10712, EC 2.5.1.3). Catalysed by hydroxymethylpyrimidine kinase / phosphomethylpyrimidine kinase / thiamine-phosphate diphosphorylase: thiD.
6) Thiamin monophosphate => Thiamin diphosphate. ATP + Thiamin monophosphate <=> ADP + Thiamin diphosphate (R00617, EC 2.7.4.16). Catalysed by thiamine-monophosphate kinase: thiL (LGS26_05070).

## Adenine ribonucleotide biosynthesis, IMP => ADP,ATP (module M00049, complete in this genome)
1) IMP => N6-(1,2-Dicarboxyethyl)-AMP. GTP + IMP + L-Aspartate <=> GDP + Orthophosphate + N6-(1,2-Dicarboxyethyl)-AMP (R01135, EC 6.3.4.4). Catalysed by adenylosuccinate synthase: LGS26_06420.
2) N6-(1,2-Dicarboxyethyl)-AMP => AMP. N6-(1,2-Dicarboxyethyl)-AMP <=> Fumarate + AMP (R01083, EC 4.3.2.2). Catalysed by adenylosuccinate lyase: purB (LGS26_08935).
3) AMP => ADP. ATP + AMP <=> 2 ADP (R00127, EC 2.7.4.3). Catalysed by adenylate kinase: adk (LGS26_05430).
4) ADP => ATP. ATP + NDP <=> ADP + Nucleoside triphosphate (R00331, EC 2.7.4.6). Catalysed by nucleoside-diphosphate kinase: ndk.

## C1-unit interconversion, prokaryotes (module M00140, complete in this genome)
1) Tetrahydrofolate => 5,10-Methylenetetrahydrofolate. 5,10-Methylenetetrahydrofolate + Glycine + H2O <=> Tetrahydrofolate + L-Serine (R00945, EC 2.1.2.1). Catalysed by glycine hydroxymethyltransferase: LGS26_04915.
2) 5,10-Methylenetetrahydrofolate <=> 5,10-Methenyltetrahydrofolate. 5,10-Methylenetetrahydrofolate + NADP+ <=> 5,10-Methenyltetrahydrofolate + NADPH (R01220, EC 1.5.1.5). Catalysed by methylenetetrahydrofolate dehydrogenase (NADP+) / methenyltetrahydrofolate cyclohydrolase: folD (LGS26_01955).
3) 5,10-Methenyltetrahydrofolate <=> 10-Formyltetrahydrofolate. 5,10-Methenyltetrahydrofolate + H2O <=> 10-Formyltetrahydrofolate + H+ (R01655, EC 3.5.4.9). Catalysed by methylenetetrahydrofolate dehydrogenase (NADP+) / methenyltetrahydrofolate cyclohydrolase: folD.
4) 10-Formyltetrahydrofolate => Tetrahydrofolate. Tetrahydrofolate + Formate + ATP <=> ADP + Orthophosphate + 10-Formyltetrahydrofolate (R00943, EC 6.3.4.3). Catalysed by formate--tetrahydrofolate ligase: LGS26_01960.

## Cobalamin biosynthesis, anaerobic, uroporphyrinogen III => sirohydrochlorin => cobyrinate a,c-diamide (module M00924, partly present)
1) Uroporphyrinogen III => Precorrin 2. 2 S-Adenosyl-L-methionine + Uroporphyrinogen III <=> 2 S-Adenosyl-L-homocysteine + Precorrin 2 (R03194, EC 2.1.1.107). Catalysed by uroporphyrinogen III methyltransferase / synthase: cobA (LGS26_08470).
2) Precorrin 2 => Sirohydrochlorin. Precorrin 2 + NAD+ <=> Sirohydrochlorin + NADH + H+ (R03947, EC 1.3.1.76). Catalysed by precorrin-2 dehydrogenase: LGS26_02755.
3) Sirohydrochlorin => Cobalt-sirohydrochlorin. Sirohydrochlorin + Cobalt ion <=> Cobalt-sirohydrochlorin + 2 H+ (R05807, EC 4.99.1.3). Catalysed by sirohydrochlorin cobaltochelatase: LGS26_05540, LGS26_06090.
4) Cobalt-sirohydrochlorin => Cobalt-factor III. Cobalt-sirohydrochlorin + S-Adenosyl-L-methionine <=> Cobalt-factor III + S-Adenosyl-L-homocysteine (R05808, EC 2.1.1.151). Catalysed by precorrin-2/cobalt-factor-2 C20-methyltransferase: cobI (LGS26_06065).
5) Cobalt-factor III => Cobalt-precorrin 4. S-Adenosyl-L-methionine + Cobalt-factor III + Reduced acceptor <=> S-Adenosyl-L-homocysteine + Cobalt-precorrin 4 + Acceptor (R11580, EC 2.1.1.272). Catalysed by precorrin-3B C17-methyltransferase / cobalt-factor III methyltransferase: cobJ (LGS26_06050).
6) Cobalt-precorrin 4 => Cobalt-precorrin 5A. Cobalt-precorrin 4 + S-Adenosyl-L-methionine <=> Cobalt-precorrin 5A + S-Adenosyl-L-homocysteine (R05810, EC 2.1.1.271). Catalysed by precorrin-4/cobalt-precorrin-4 C11-methyltransferase: cobM (LGS26_06060).
7) Cobalt-precorrin 5A => Cobalt-precorrin 5B. Cobalt-precorrin 5A + H2O <=> Cobalt-precorrin 5B + Acetaldehyde (R07772, EC 3.7.1.12). Catalysed by cobalt-precorrin 5A hydrolase: LGS26_06055.
8) Cobalt-precorrin 5B => Cobalt-precorrin 6. Cobalt-precorrin 5B + S-Adenosyl-L-methionine <=> Cobalt-precorrin 6 + S-Adenosyl-L-homocysteine (R07773, EC 2.1.1.195). Catalysed by cobalt-precorrin-5B (C1)-methyltransferase: LGS26_06075.
9) Cobalt-precorrin 6 => Cobalt-dihydro-precorrin 6. Reaction R05812. No gene is listed for this step.
10) Cobalt-dihydro-precorrin 6 => Cobalt-precorrin 7. Cobalt-dihydro-precorrin 6 + S-Adenosyl-L-methionine <=> Cobalt-precorrin 7 + S-Adenosyl-L-homocysteine + CO2 (R07774, EC 2.1.1.196). Catalysed by precorrin-6B C5,15-methyltransferase / cobalt-precorrin-6B C5,C15-methyltransferase: cbiE (LGS26_06070).
11) Cobalt-precorrin 7 => Cobalt-precorrin 8. Cobalt-precorrin 7 + S-Adenosyl-L-methionine <=> Cobalt-precorrin 8 + S-Adenosyl-L-homocysteine (R07775, EC 2.1.1.289). Catalysed by precorrin-6B C5,15-methyltransferase / cobalt-precorrin-6B C5,C15-methyltransferase: cbiE.
12) Cobalt-precorrin 8 <=> Cobyrinate (R05814, EC 5.4.99.60). Catalysed by precorrin-8X/cobalt-precorrin-8 methylmutase: LGS26_06080.
13) Cobyrinate => Cob(II)yrinate a,c diamide. Cobyrinate + 2 L-Glutamine + 2 ATP + 2 H2O <=> Cob(II)yrinate a,c diamide + 2 L-Glutamate + 2 ADP + 2 Orthophosphate (R05815, EC 6.3.5.11). Catalysed by cobyrinic acid a,c-diamide synthase: LGS26_01320, LGS26_06085.

## Heme biosynthesis, plants and bacteria, glutamate => heme (module M00121, partly present)
1) L-Glutamate => L-Glutamyl-tRNA(Glu). tRNA(Glu) + L-Glutamate + ATP <=> L-Glutamyl-tRNA(Glu) + Diphosphate + AMP (R05578, EC 6.1.1.17). Catalysed by glutamyl-tRNA synthetase: gltX (LGS26_02295).
2) L-Glutamyl-tRNA(Glu) => (S)-4-Amino-5-oxopentanoate. L-Glutamyl-tRNA(Glu) + NADPH + H+ <=> (S)-4-Amino-5-oxopentanoate + tRNA(Glu) + NADP+ (R04109, EC 1.2.1.70). Catalysed by glutamyl-tRNA reductase: hemA (LGS26_02745).
3) (S)-4-Amino-5-oxopentanoate => 5-Aminolevulinate. 5-Aminolevulinate <=> (S)-4-Amino-5-oxopentanoate (R02272, EC 5.4.3.8). Catalysed by glutamate-1-semialdehyde 2,1-aminomutase: hemL (LGS26_00600).
4) 5-Aminolevulinate => Porphobilinogen. 2 5-Aminolevulinate <=> Porphobilinogen + 2 H2O (R00036, EC 4.2.1.24). Catalysed by porphobilinogen synthase: hemB (LGS26_05315).
5) Porphobilinogen => Hydroxymethylbilane. 4 Porphobilinogen + H2O <=> Hydroxymethylbilane + 4 Ammonia (R00084, EC 2.5.1.61). Catalysed by hydroxymethylbilane synthase: hemC (LGS26_08465).
6) Hydroxymethylbilane => Uroporphyrinogen III. Hydroxymethylbilane <=> Uroporphyrinogen III + H2O (R03165, EC 4.2.1.75). Catalysed by uroporphyrinogen III methyltransferase / synthase: cobA.
7) Uroporphyrinogen III => Coproporphyrinogen III. Uroporphyrinogen III <=> Coproporphyrinogen III + 4 CO2 (R03197, EC 4.1.1.37). Catalysed by uroporphyrinogen decarboxylase: hemE (LGS26_05645).
8) Coproporphyrinogen III => Protoporphyrinogen IX. Reaction R03220 or R06895. No gene is listed for this step.
9) Protoporphyrinogen IX => Protoporphyrin. Protoporphyrinogen IX + 3 Oxygen <=> Protoporphyrin + 3 Hydrogen peroxide (R03222, EC 1.3.3.4). Catalysed by protoporphyrinogen/coproporphyrinogen III oxidase: hemG (LGS26_05655).
10) Protoporphyrin => Heme. Protoporphyrin + Fe2+ <=> Heme + 2 H+ (R00310, EC 4.98.1.1). Catalysed by protoporphyrin/coproporphyrin ferrochelatase: hemH (LGS26_05650).

## Riboflavin biosynthesis, plants and bacteria, GTP => riboflavin/FMN/FAD (module M00125, partly present)
1) GTP => 2,5-Diamino-6-(5-phospho-D-ribosylamino)pyrimidin-4(3H)-one. GTP + 4 H2O <=> Formate + 2,5-Diamino-6-(5-phospho-D-ribosylamino)pyrimidin-4(3H)-one + 2 Orthophosphate (R00425, EC 3.5.4.25). Catalysed by 3,4-dihydroxy 2-butanone 4-phosphate synthase / GTP cyclohydrolase II: LGS26_04940.
2) 2,5-Diamino-6-(5-phospho-D-ribosylamino)pyrimidin-4(3H)-one => 5-Amino-6-(5'-phosphoribosylamino)uracil. 2,5-Diamino-6-(5-phospho-D-ribosylamino)pyrimidin-4(3H)-one + H2O <=> 5-Amino-6-(5'-phosphoribosylamino)uracil + Ammonia (R03459, EC 3.5.4.26). Catalysed by diaminohydroxyphosphoribosylaminopyrimidine deaminase / 5-amino-6-(5-phosphoribosylamino)uracil reductase: ribD (LGS26_04930).
3) 5-Amino-6-(5'-phosphoribosylamino)uracil => 5-Amino-6-(5'-phospho-D-ribitylamino)uracil. 5-Amino-6-(5'-phospho-D-ribitylamino)uracil + NADP+ <=> 5-Amino-6-(5'-phosphoribosylamino)uracil + NADPH + H+ (R03458, EC 1.1.1.193). Catalysed by diaminohydroxyphosphoribosylaminopyrimidine deaminase / 5-amino-6-(5-phosphoribosylamino)uracil reductase: ribD.
4) 5-Amino-6-(5'-phospho-D-ribitylamino)uracil => 5-Amino-6-(1-D-ribitylamino)uracil. Reaction R07280. No gene is listed for this step.
5) New starting compound: D-Ribulose 5-phosphate => L-3,4-Dihydroxybutan-2-one 4-phosphate. D-Ribulose 5-phosphate <=> L-3,4-Dihydroxybutan-2-one 4-phosphate + Formate (R07281, EC 4.1.99.12). Catalysed by 3,4-dihydroxy 2-butanone 4-phosphate synthase / GTP cyclohydrolase II: LGS26_04940.
6) 5-Amino-6-(1-D-ribitylamino)uracil + L-3,4-Dihydroxybutan-2-one 4-phosphate => 6,7-Dimethyl-8-(D-ribityl)lumazine. 5-Amino-6-(1-D-ribitylamino)uracil + L-3,4-Dihydroxybutan-2-one 4-phosphate <=> 6,7-Dimethyl-8-(D-ribityl)lumazine + 2 H2O + Orthophosphate (R04457, EC 2.5.1.78). Catalysed by 6,7-dimethyl-8-ribityllumazine synthase: ribE (LGS26_04945).
7) 6,7-Dimethyl-8-(D-ribityl)lumazine => Riboflavin. 2 6,7-Dimethyl-8-(D-ribityl)lumazine <=> Riboflavin + 5-Amino-6-(1-D-ribitylamino)uracil (R00066, EC 2.5.1.9). Catalysed by riboflavin synthase: LGS26_04935.
8) Riboflavin => FMN. ATP + Riboflavin <=> ADP + FMN (R00549, EC 2.7.1.26). Catalysed by riboflavin kinase / FMN adenylyltransferase: LGS26_03220.
9) FMN => FAD. ATP + FMN <=> Diphosphate + FAD (R00161, EC 2.7.7.2). Catalysed by riboflavin kinase / FMN adenylyltransferase: LGS26_03220.

## Pimeloyl-ACP biosynthesis, BioC-BioH pathway, malonyl-ACP => pimeloyl-ACP (module M00572, partly present)
1) Malonyl-[acyl-carrier protein] => Malonyl-[acp] methyl ester. S-Adenosyl-L-methionine + Malonyl-[acyl-carrier protein] <=> S-Adenosyl-L-homocysteine + Malonyl-[acp] methyl ester (R09543, EC 2.1.1.197). Catalysed by malonyl-CoA O-methyltransferase: LGS26_05950.
2) Malonyl-[acp] methyl ester => 3-Ketoglutaryl-[acp] methyl ester. Malonyl-[acp] methyl ester + Malonyl-[acyl-carrier protein] <=> 3-Ketoglutaryl-[acp] methyl ester + CO2 + Acyl-carrier protein (R10115, EC 2.3.1.179). Catalysed by 3-oxoacyl-[acyl-carrier-protein] synthase II: fabF (LGS26_04905), fabF (LGS26_06370).
3) 3-Ketoglutaryl-[acp] methyl ester => 3-Hydroxyglutaryl-[acp] methyl ester. 3-Ketoglutaryl-[acp] methyl ester + NADPH + H+ <=> 3-Hydroxyglutaryl-[acp] methyl ester + NADP+ (R10116, EC 1.1.1.100). Catalysed by 3-oxoacyl-[acyl-carrier protein] reductase: LGS26_03505, fabG (LGS26_04895).
4) 3-Hydroxyglutaryl-[acp] methyl ester => Enoylglutaryl-[acp] methyl ester. 3-Hydroxyglutaryl-[acp] methyl ester <=> Enoylglutaryl-[acp] methyl ester + H2O (R10117, EC 4.2.1.59). Catalysed by 3-hydroxyacyl-[acyl-carrier-protein] dehydratase: fabZ (LGS26_00190).
5) Enoylglutaryl-[acp] methyl ester => Glutaryl-[acp] methyl ester. Reaction R10118. No gene is listed for this step.
6) Glutaryl-[acp] methyl ester => 3-Ketopimeloyl-[acp] methyl ester. Glutaryl-[acp] methyl ester + Malonyl-[acyl-carrier protein] <=> 3-Ketopimeloyl-[acp] methyl ester + CO2 + Acyl-carrier protein (R10119, EC 2.3.1.179). Catalysed by 3-oxoacyl-[acyl-carrier-protein] synthase II: fabF.
7) 3-Ketopimeloyl-[acp] methyl ester => 3-Hydroxypimeloyl-[acp] methyl ester. 3-Ketopimeloyl-[acp] methyl ester + NADPH + H+ <=> 3-Hydroxypimeloyl-[acp] methyl ester + NADP+ (R10120, EC 1.1.1.100). Catalysed by 3-oxoacyl-[acyl-carrier protein] reductase: LGS26_03505, fabG.
8) 3-Hydroxypimeloyl-[acp] methyl ester => Enoylpimeloyl-[acp] methyl ester. 3-Hydroxypimeloyl-[acp] methyl ester <=> Enoylpimeloyl-[acp] methyl ester + H2O (R10121, EC 4.2.1.59). Catalysed by 3-hydroxyacyl-[acyl-carrier-protein] dehydratase: fabZ.
9) Enoylpimeloyl-[acp] methyl ester => Pimeloyl-[acyl-carrier protein] methyl ester. Reaction R10122. No gene is listed for this step.
10) Pimeloyl-[acyl-carrier protein] methyl ester => Pimeloyl-[acyl-carrier protein]. Pimeloyl-[acyl-carrier protein] methyl ester + H2O <=> Pimeloyl-[acyl-carrier protein] + Methanol (R09725, EC 3.1.1.85). Catalysed by pimeloyl-[acyl-carrier protein] methyl ester esterase: LGS26_05945.

## Heme biosynthesis, bacteria, glutamyl-tRNA => coproporphyrin III => heme (module M00926, partly present)
1) L-Glutamyl-tRNA(Glu) => (S)-4-Amino-5-oxopentanoate. Reaction R04109 (hemA), as in step 2 of module M00121.
2) (S)-4-Amino-5-oxopentanoate => 5-Aminolevulinate. Reaction R02272 (hemL), as in step 3 of module M00121.
3) 5-Aminolevulinate => Porphobilinogen. Reaction R00036 (hemB), as in step 4 of module M00121.
4) Porphobilinogen => Hydroxymethylbilane. Reaction R00084 (hemC), as in step 5 of module M00121.
5) Hydroxymethylbilane => Uroporphyrinogen III. Reaction R03165 (cobA), as in step 6 of module M00121.
6) Uroporphyrinogen III => Coproporphyrinogen III. Reaction R03197 (hemE), as in step 7 of module M00121.
7) Coproporphyrinogen III => Coproporphyrin III. Coproporphyrinogen III + 3 Oxygen <=> Coproporphyrin III + 3 Hydrogen peroxide (R04178, EC 1.3.3.15). Catalysed by protoporphyrinogen/coproporphyrinogen III oxidase: hemG.
8) Coproporphyrin III => Fe-coproporphyrin III. Fe-coproporphyrin III + 2 H+ <=> Coproporphyrin III + Fe2+ (R11329, EC 4.99.1.9). Catalysed by protoporphyrin/coproporphyrin ferrochelatase: hemH.
9) Fe-coproporphyrin III => Heme. Reaction R11522. No gene is listed for this step.

## Cobalamin biosynthesis, aerobic, uroporphyrinogen III => precorrin 2 => cobyrinate a,c-diamide (module M00925, partly present)
1) Uroporphyrinogen III => Precorrin 2. Reaction R03194 (cobA), as in step 1 of module M00924.
2) Precorrin 2 => Precorrin 3A. S-Adenosyl-L-methionine + Precorrin 2 <=> S-Adenosyl-L-homocysteine + Precorrin 3A + H+ (R03948, EC 2.1.1.130). Catalysed by precorrin-2/cobalt-factor-2 C20-methyltransferase: cobI.
3) Precorrin 3A => Precorrin 3B. Reaction R05217. No gene is listed for this step.
4) Precorrin 3B => Precorrin 4. S-Adenosyl-L-methionine + Precorrin 3B <=> S-Adenosyl-L-homocysteine + Precorrin 4 (R05180, EC 2.1.1.131). Catalysed by precorrin-3B C17-methyltransferase / cobalt-factor III methyltransferase: cobJ.
5) Precorrin 4 => Precorrin 5. S-Adenosyl-L-methionine + Precorrin 4 <=> S-Adenosyl-L-homocysteine + Precorrin 5 (R05181, EC 2.1.1.133). Catalysed by precorrin-4/cobalt-precorrin-4 C11-methyltransferase: cobM.
6) Precorrin 5 => Precorrin 6X. Reaction R05219. No gene is listed for this step.
7) Precorrin 6X => Precorrin 6Y. Reaction R05150. No gene is listed for this step.
8) Precorrin 6Y => Precorrin 8X. 2 S-Adenosyl-L-methionine + Precorrin 6Y <=> 2 S-Adenosyl-L-homocysteine + Precorrin 8X + CO2 (R05149, EC 2.1.1.132). Catalysed by precorrin-6B C5,15-methyltransferase / cobalt-precorrin-6B C5,C15-methyltransferase: cbiE.
9) Precorrin 8X <=> Hydrogenobyrinate (R05177, EC 5.4.99.61). Catalysed by precorrin-8X/cobalt-precorrin-8 methylmutase: LGS26_06080.
10) Hydrogenobyrinate => Hydrogenobyrinate a,c diamide. Hydrogenobyrinate + 2 L-Glutamine + 2 ATP + 2 H2O <=> Hydrogenobyrinate a,c diamide + 2 Orthophosphate + 2 L-Glutamate + 2 ADP (R05224, EC 6.3.5.9). Catalysed by cobyrinic acid a,c-diamide synthase: LGS26_01320, LGS26_06085.
11) Hydrogenobyrinate a,c diamide => Cob(II)yrinate a,c diamide. Hydrogenobyrinate a,c diamide + Cobalt ion + ATP + H2O <=> Cob(II)yrinate a,c diamide + Orthophosphate + ADP + H+ (R05227, EC 6.6.1.2). Catalysed by cobaltochelatase CobN: LGS26_05520.

## De novo pyrimidine biosynthesis, glutamine (+ PRPP) => UMP (module M00051, partly present)
1) L-Glutamine => Carbamoyl phosphate. 2 ATP + L-Glutamine + HCO3- + H2O <=> 2 ADP + Orthophosphate + L-Glutamate + Carbamoyl phosphate (R00575, EC 6.3.5.5). Catalysed by carbamoyl-phosphate synthase large subunit: carB (LGS26_02450); carbamoyl-phosphate synthase small subunit: carA (LGS26_02455).
2) Carbamoyl phosphate => N-Carbamoyl-L-aspartate. Carbamoyl phosphate + L-Aspartate <=> Orthophosphate + N-Carbamoyl-L-aspartate (R01397, EC 2.1.3.2). Catalysed by aspartate carbamoyltransferase catalytic subunit: LGS26_04530.
3) N-Carbamoyl-L-aspartate => (S)-Dihydroorotate. (S)-Dihydroorotate + H2O <=> N-Carbamoyl-L-aspartate (R01993, EC 3.5.2.3). Catalysed by dihydroorotase: LGS26_04535.
4) (S)-Dihydroorotate => Orotate. (S)-Dihydroorotate + NAD+ <=> Orotate + H+ + NADH (R01869, EC 1.3.1.14). Catalysed by dihydroorotate dehydrogenase electron transfer subunit: LGS26_03430; dihydroorotate dehydrogenase (NAD+) catalytic subunit: LGS26_03425.
5) Orotate + 5-Phospho-alpha-D-ribose 1-diphosphate => Orotidine 5'-phosphate. Orotidine 5'-phosphate + Diphosphate <=> Orotate + 5-Phospho-alpha-D-ribose 1-diphosphate (R01870, EC 2.4.2.10). Catalysed by orotate phosphoribosyltransferase: pyrE (LGS26_08930).
6) Orotidine 5'-phosphate => UMP. Orotidine 5'-phosphate <=> UMP + CO2 (R00965, EC 4.1.1.23). Catalysed by orotidine-5'-phosphate decarboxylase: pyrF (LGS26_04030).

## Biotin biosynthesis, pimeloyl-ACP/CoA => biotin (module M00123, partly present)
1) Pimeloyl-[acyl-carrier protein] => 8-Amino-7-oxononanoate. Reaction R10124. No gene is listed for this step.
2) New starting compound: Pimeloyl-CoA => 8-Amino-7-oxononanoate. Reaction R03210. No gene is listed for this step.
3) 8-Amino-7-oxononanoate => 7,8-Diaminononanoate. S-Adenosyl-L-methionine + 8-Amino-7-oxononanoate <=> S-Adenosyl-4-methylthio-2-oxobutanoate + 7,8-Diaminononanoate (R03231, EC 2.6.1.62). Catalysed by adenosylmethionine---8-amino-7-oxononanoate aminotransferase: bioA (LGS26_07860).
4) 7,8-Diaminononanoate => Dethiobiotin. ATP + 7,8-Diaminononanoate + CO2 <=> ADP + Orthophosphate + Dethiobiotin (R03182, EC 6.3.3.3). Catalysed by dethiobiotin synthetase: bioD (LGS26_07855).
5) Dethiobiotin => Biotin. Dethiobiotin + Sulfur donor + 2 S-Adenosyl-L-methionine + 2 e- + 2 H+ <=> Biotin + 2 L-Methionine + 2 5'-Deoxyadenosine (R01078, EC 2.8.1.6). Catalysed by biotin synthase: bioB (LGS26_07865).

## Heme biosynthesis, archaea, siroheme => heme (module M00847, partly present)
1) Siroheme => 12,18-Didecarboxysiroheme. Reaction R12000. No gene is listed for this step.
2) 12,18-Didecarboxysiroheme <=> Fe-coproporphyrin III (R12001). Catalysed by Fe-coproporphyrin III synthase: LGS26_04195.
3) Fe-coproporphyrin III => Heme. Fe-coproporphyrin III + 2 S-Adenosyl-L-methionine <=> Heme + 2 CO2 + 2 5'-Deoxyadenosine + 2 L-Methionine (R12002, EC 1.3.98.6). Catalysed by AdoMet-dependent heme synthase: LGS26_05640.

## Further reactions
  Demethylmenaquinol => Menaquinol. Demethylmenaquinol + S-Adenosyl-L-methionine <=> Menaquinol + S-Adenosyl-L-homocysteine (R09736, EC 2.1.1.163). Catalysed by demethylmenaquinone methyltransferase / 2-methoxy-6-polyprenyl-1,4-benzoquinol methylase: LGS26_06805.
  4-Hydroxybenzoate + all-trans-Polyprenyl diphosphate => 4-Hydroxy-3-polyprenylbenzoate. all-trans-Polyprenyl diphosphate + 4-Hydroxybenzoate <=> 4-Hydroxy-3-polyprenylbenzoate + Diphosphate (R05000, EC 2.5.1.39). Catalysed by 4-hydroxybenzoate polyprenyltransferase: ubiA (LGS26_03435).
  4-Hydroxy-3-polyprenylbenzoate => 2-Polyprenylphenol. 2-Polyprenylphenol + CO2 <=> 4-Hydroxy-3-polyprenylbenzoate (R04985, EC 4.1.1.98). Catalysed by 4-hydroxy-3-polyprenylbenzoate decarboxylase: LGS26_03445; flavin prenyltransferase: LGS26_03440.
  2-Methoxy-6-all-trans-polyprenyl-1,4-benzoquinol => 5-Methoxy-2-methyl-3-(all-trans-polyprenyl)benzene-1,4-diol. S-Adenosyl-L-methionine + 2-Methoxy-6-all-trans-polyprenyl-1,4-benzoquinol <=> S-Adenosyl-L-homocysteine + 5-Methoxy-2-methyl-3-(all-trans-polyprenyl)benzene-1,4-diol (R09737, EC 2.1.1.201). Catalysed by demethylmenaquinone methyltransferase / 2-methoxy-6-polyprenyl-1,4-benzoquinol methylase: LGS26_06805.
  D-Mannose 1-phosphate => GDP-mannose. GTP + D-Mannose 1-phosphate <=> Diphosphate + GDP-mannose (R00885, EC 2.7.7.13). Catalysed by mannose-1-phosphate guanylyltransferase: LGS26_05740.
  6-(Hydroxymethyl)-7,8-dihydropterin => Dihydropteroate. 6-(Hydroxymethyl)-7,8-dihydropterin + 4-Aminobenzoate <=> Dihydropteroate + H2O (R03066, EC 2.5.1.15). Catalysed by dihydropteroate synthase: folP (LGS26_05210).
  6-Hydroxymethyl-7,8-dihydropterin diphosphate => Dihydropteroate. 6-Hydroxymethyl-7,8-dihydropterin diphosphate + 4-Aminobenzoate <=> Diphosphate + Dihydropteroate (R03067, EC 2.5.1.15). Catalysed by dihydropteroate synthase: folP.
  Dihydropteroate => Dihydrofolate. ATP + Dihydropteroate + L-Glutamate <=> ADP + Orthophosphate + Dihydrofolate (R02237, EC 6.3.2.12, 6.3.2.17). Catalysed by dihydrofolate synthase / folylpolyglutamate synthase: LGS26_01800.
  D-Glucose 1-phosphate => UDP-glucose. UTP + D-Glucose 1-phosphate <=> Diphosphate + UDP-glucose (R00289, EC 2.7.7.9). Catalysed by UTP--glucose-1-phosphate uridylyltransferase: galU (LGS26_07180).
  UDP-glucose => UDP-glucuronate. UDP-glucose + H2O + 2 NAD+ <=> UDP-glucuronate + 2 NADH + 2 H+ (R00286, EC 1.1.1.22). Catalysed by UDPglucose 6-dehydrogenase: LGS26_02160.
  O-Phospho-4-hydroxy-L-threonine => 2-Amino-3-oxo-4-phosphonooxybutyrate. O-Phospho-4-hydroxy-L-threonine + NAD+ <=> 2-Amino-3-oxo-4-phosphonooxybutyrate + NADH + H+ (R05681, EC 1.1.1.262). Catalysed by 4-hydroxythreonine-4-phosphate dehydrogenase: pdxA (LGS26_05920).
  2-Amino-3-oxo-4-phosphonooxybutyrate => 3-Amino-2-oxopropyl phosphate. 2-Amino-3-oxo-4-phosphonooxybutyrate <=> 3-Amino-2-oxopropyl phosphate + CO2 (R07406, EC 1.1.1.262). Catalysed by 4-hydroxythreonine-4-phosphate dehydrogenase: pdxA.
  3-Amino-2-oxopropyl phosphate => Pyridoxine phosphate. 3-Amino-2-oxopropyl phosphate + 1-Deoxy-D-xylulose 5-phosphate <=> Pyridoxine phosphate + Orthophosphate + 2 H2O (R05838, EC 2.6.99.2). Catalysed by pyridoxine 5-phosphate synthase: LGS26_07135.
  GTP => (8S)-3',8-Cyclo-7,8-dihydroguanosine 5'-triphosphate. GTP + S-Adenosyl-L-methionine + Reduced acceptor <=> (8S)-3',8-Cyclo-7,8-dihydroguanosine 5'-triphosphate + 5'-Deoxyadenosine + L-Methionine + Acceptor (R09394, EC 4.1.99.22). Catalysed by GTP 3',8-cyclase: moaA (LGS26_01780).
  (8S)-3',8-Cyclo-7,8-dihydroguanosine 5'-triphosphate => Precursor Z. (8S)-3',8-Cyclo-7,8-dihydroguanosine 5'-triphosphate + H2O <=> Precursor Z + Diphosphate (R11372, EC 4.6.1.17). Catalysed by cyclic pyranopterin monophosphate synthase: moaC (LGS26_04450).
  Adenylated molybdopterin => Molybdoenzyme molybdenum cofactor. Adenylated molybdopterin + Molybdate <=> Molybdoenzyme molybdenum cofactor + AMP + H2O (R09735, EC 2.10.1.1). Catalysed by molybdopterin molybdotransferase: LGS26_01370.
  8-Amino-7-(carboxyamino)nonanoate => Dethiobiotin. 8-Amino-7-(carboxyamino)nonanoate + ATP <=> Dethiobiotin + ADP + Orthophosphate (R12934, EC 6.3.3.3). Catalysed by dethiobiotin synthetase: bioD.
  Chorismate => 4-Amino-4-deoxychorismate. Chorismate + L-Glutamine <=> 4-Amino-4-deoxychorismate + L-Glutamate (R01716, EC 2.6.1.85). Catalysed by para-aminobenzoate synthetase / 4-amino-4-deoxychorismate lyase: pabB (LGS26_08220).
  4-Amino-4-deoxychorismate => 4-Aminobenzoate. 4-Amino-4-deoxychorismate <=> 4-Aminobenzoate + Pyruvate (R05553, EC 4.1.3.38). Catalysed by para-aminobenzoate synthetase / 4-amino-4-deoxychorismate lyase: pabB.
  GTP => 7,8-Dihydroneopterin 3'-triphosphate. GTP + H2O <=> 7,8-Dihydroneopterin 3'-triphosphate + Formate (R00424, EC 3.5.4.16). Catalysed by GTP cyclohydrolase IB: folE2 (LGS26_06480).
  7,8-Dihydroneopterin 3'-triphosphate => 6-Pyruvoyltetrahydropterin. 7,8-Dihydroneopterin 3'-triphosphate <=> 6-Pyruvoyltetrahydropterin + Triphosphate (R04286, EC 4.2.3.12). Catalysed by 6-pyruvoyltetrahydropterin/6-carboxytetrahydropterin synthase: queD (LGS26_00690).
  4-Methyl-5-(2-phosphooxyethyl)thiazole + 4-Amino-5-hydroxymethyl-2-methylpyrimidine diphosphate => Thiamin monophosphate. 4-Amino-5-hydroxymethyl-2-methylpyrimidine diphosphate + 4-Methyl-5-(2-phosphooxyethyl)thiazole <=> Diphosphate + Thiamin monophosphate (R03223, EC 2.5.1.3). Catalysed by hydroxymethylpyrimidine kinase / phosphomethylpyrimidine kinase / thiamine-phosphate diphosphorylase: thiD.
  NAD+ => NADP+. ATP + NAD+ <=> ADP + NADP+ (R00104, EC 2.7.1.23). Catalysed by NAD+ kinase: LGS26_02570.
  Tetrahydrofolate <=> THF-L-glutamate. ATP + Tetrahydrofolate + L-Glutamate <=> ADP + Orthophosphate + THF-L-glutamate (R00942, EC 6.3.2.17). Catalysed by dihydrofolate synthase / folylpolyglutamate synthase: LGS26_01800.
  UDP-glucuronate <=> UDP-D-galacturonate (R01385, EC 5.1.3.6). Catalysed by UDP-glucuronate 4-epimerase: LGS26_02155.
  4-Amino-5-hydroxymethyl-2-methylpyrimidine => 4-Amino-2-methyl-5-(phosphooxymethyl)pyrimidine. ATP + 4-Amino-5-hydroxymethyl-2-methylpyrimidine <=> ADP + 4-Amino-2-methyl-5-(phosphooxymethyl)pyrimidine (R03471, EC 2.7.1.49). Catalysed by hydroxymethylpyrimidine kinase / phosphomethylpyrimidine kinase / thiamine-phosphate diphosphorylase: thiD.
  L-Methionine => S-Adenosyl-L-methionine. Orthophosphate + Diphosphate + S-Adenosyl-L-methionine <=> ATP + L-Methionine + H2O (R00177, EC 2.5.1.6). Catalysed by S-adenosylmethionine synthetase: metK (LGS26_09195).
  Cob(I)alamin => Cobamide coenzyme. ATP + Cob(I)alamin <=> Triphosphate + Cobamide coenzyme (R01492, EC 2.5.1.17). Catalysed by cob(I)alamin adenosyltransferase: LGS26_08585.
  L-Cysteine => [Enzyme]-S-sulfanylcysteine. [Enzyme]-cysteine + L-Cysteine <=> [Enzyme]-S-sulfanylcysteine + L-Alanine (R07460, EC 2.8.1.7). Catalysed by cysteine desulfurase: LGS26_08945.
  THF-polyglutamate <=> THF-polyglutamate. ATP + THF-polyglutamate(n) + L-Glutamate <=> ADP + Orthophosphate + THF-polyglutamate(n+1) (R04241, EC 6.3.2.17). Catalysed by dihydrofolate synthase / folylpolyglutamate synthase: LGS26_01800.

## Other genes on the map
  folK (LGS26_04635): 2-amino-4-hydroxy-6-hydroxymethyldihydropteridine diphosphokinase [K00950; EC 2.7.6.3]

## Modules complete in this genome
  Adenine ribonucleotide biosynthesis, IMP => ADP,ATP (M00049)
  Pyrimidine ribonucleotide biosynthesis, UMP => UDP/UTP,CDP/CTP (M00052)
  C1-unit interconversion, prokaryotes (M00140)
  NAD biosynthesis, aspartate => quinolinate => NAD (M00115)
  Pantothenate biosynthesis, valine/L-aspartate => pantothenate (M00119)
  Coenzyme A biosynthesis, pantothenate => CoA (M00120)
  Cobalamin biosynthesis, cobyrinate a,c-diamide => cobalamin (M00122)
  Thiamine biosynthesis, archaea, AIR (+ NAD+) => TMP/TPP (M00896)
  Menaquinone biosynthesis, futalosine pathway (M00930)
